Gut microbiome atlas model msp_0835: Glycolysis / Gluconeogenesis
Organism: Clostridiales bacterium 41 21 two genomes (metagenomic species pangenome msp_0835)
21 reactions.
The model file names no subsystems; reactions are grouped by the subsystem or pathway that their identifiers have in BiGG, VMH, KEGG or MetaCyc, so a group may be only a fragment of its pathway.

- Oxaloacetate + GTP + H+ -> CO2 + GDP + Phosphoenolpyruvate in the cytosol. GTP:oxaloacetate carboxy-lyase (transphosphorylating) (EC 4.1.1.32), no gene assigned.
- ADP + Phosphoenolpyruvate -> ATP + Pyruvate in the cytosol. ATP:pyruvate O2-phosphotransferase (EC 2.7.1.40), no gene assigned.
- Pyruvate + TPP + H+ -> CO2 + 2-Hydroxyethyl-ThPP in the cytosol. pyruvate:thiamin diphosphate acetaldehydetransferase (EC 1.2.4.1, 2.2.1.6, 4.1.1.1), no gene assigned.
- Lipoamide + 2-Hydroxyethyl-ThPP -> TPP + S-Acetyldihydrolipoamide in the cytosol. 2-(alpha-Hydroxyethyl)thiamine diphosphate:lipoamide (EC 1.2.4.1), no gene assigned.
- Acetyl-CoA + Dihydrolipoamide <-> CoA + S-Acetyldihydrolipoamide in the cytosol. acetyl-CoA:enzyme N6-(dihydrolipoyl)lysine S-acetyltransferase (EC 2.3.1.12), no gene assigned.
- NADH + Pyruvate + H+ -> NAD + L-Lactate in the cytosol. (S)-Lactate:NAD+ oxidoreductase (EC 1.1.1.27), no gene assigned.
- CoA + Pyruvate + 2 Oxidizedferredoxin -> CO2 + Acetyl-CoA + 2 H+ + 2 Reducedferredoxin in the cytosol. pyruvate:ferredoxin 2-oxidoreductase (CoA-acetylating) (EC 1.2.7.1), no gene assigned.
- Oxaloacetate + H+ + ITP -> CO2 + Phosphoenolpyruvate + IDP in the cytosol. ITP:oxaloacetate carboxy-lyase (transphosphorylating) (EC 4.1.1.32), no gene assigned.
- NAD + Ethanol <-> NADH + H+ + Acetaldehyde in the cytosol. Ethanol:NAD+ oxidoreductase (EC 1.1.1.1, 1.1.1.71), no gene assigned.
- Glucose-1-phosphate <-> D-glucose-6-phosphate in the cytosol. alpha-D-Glucose 1-phosphate 1,6-phosphomutase (EC 5.4.2.2, 5.4.2.5), no gene assigned.
- D-glucose-6-phosphate <-> beta-D-Glucose 6-phosphate in the cytosol. alpha-D-Glucose 6-phosphate ketol-isomerase (EC 5.1.3.15, 5.3.1.9), no gene assigned.
- beta-D-Glucose 6-phosphate <-> D-fructose-6-phosphate in the cytosol. beta-D-Glucose 6-phosphate ketol-isomerase (EC 5.3.1.9), no gene assigned.
- Glyceraldehyde3-phosphate <-> Glycerone-phosphate in the cytosol. D-Glyceraldehyde-3-phosphate ketol-isomerase (EC 5.3.1.1), no gene assigned.
- NAD + Phosphate + Glyceraldehyde3-phosphate <-> NADH + 1,3-Bisphospho-D-glycerate in the cytosol. D-Glyceraldehyde-3-phosphate:NAD+ oxidoreductase(phosphorylating) (EC 1.2.1.12, 1.2.1.13, 1.2.1.59), no gene assigned.
- ADP + 1,3-Bisphospho-D-glycerate -> ATP + H+ + 3-Phosphoglycerate in the cytosol. ATP:3-phospho-D-glycerate 1-phosphotransferase (EC 2.7.2.3), no gene assigned.
- 2-Phospho-D-glycerate <-> 3-Phosphoglycerate in the cytosol. 2-Phospho-D-glycerate 2,3-phosphomutase (EC 5.4.2.1, 5.4.2.4), no gene assigned.
- D-Glucose <-> beta-D-Glucose in the cytosol. alpha-D-Glucose 1-epimerase (EC 5.1.3.3), no gene assigned.
- ATP + beta-D-Glucose -> ADP + beta-D-Glucose 6-phosphate in the cytosol. ATP:D-glucose 6-phosphotransferase (EC 2.7.1.1, 2.7.1.2), no gene assigned.
- H2O + Arbutin-6P -> Quinol + beta-D-Glucose 6-phosphate in the cytosol. Arbutin 6-phosphate glucohydrolase (EC 3.2.1.86), no gene assigned.
- H2O + Salicin-6P -> beta-D-Glucose 6-phosphate + Saligenin in the cytosol. Salicin 6-phosphate glucohydrolase (EC 3.2.1.86), no gene assigned.
- D-Glucose + H+ + Protein N-pros-phosphohistidine -> D-glucose-6-phosphate + Protein histidine in the cytosol. Protein-N(pai)-phosphohistidine:sugar N(pai)-phosphotransferase (EC 2.7.1.69), no gene assigned.